GCA_051201525.1 (dienerlab/2026_strain_course): cis-vaccenate biosynthesis
Organism: an organism or community that the file does not name
66 reactions and 5 genes.

- H+ + NADH + (2E)-Dodecenoyl-[acp] → NAD + Dodecanoyl-ACP in the cytosol. Dodecanoyl-[acyl-carrier protein]:malonyl-CoA C-acyltransferase(decarboxylating, oxoacyl- and enoyl-reducing) (EC 1.3.1.9), encoded by CP170812_1_1158.
- H+ + Dodecanoyl-ACP + Malonyl-acyl-carrierprotein- → CO2 + 3-oxotetradecanoyl-acp + ACP in the cytosol. dodecanoyl-[acyl-carrier-protein]:malonyl-[acyl-carrier-protein] C-acyltransferase (decarboxylating) (EC 2.3.1.179, 2.3.1.41), encoded by CP170812_1_1157 or CP170812_1_1162.
- NADP + HMA ⇌ H+ + NADPH + 3-oxotetradecanoyl-acp in the cytosol. (3R)-3-Hydroxytetradecanoyl-[acyl-carrier-protein]:NADP+ oxidoreductase (EC 1.1.1.100), no gene assigned.
- H2O + Dodecanoyl-ACP → H+ + ACP + ddca in the cytosol. Dodecanoyl-[acyl-carrier-protein] hydrolase (EC 3.1.2.21), encoded by CP170812_1_1503 or CP170812_1_802.
- (R)-3-Hydroxybutanoyl-[acyl-carrier protein] → H2O + But-2-enoyl-[acyl-carrier protein] in the cytosol. (3R)-3-Hydroxybutanoyl-[acyl-carrier-protein] hydro-lyase (EC 4.2.1.59), no gene assigned.
- H+ + NADH + But-2-enoyl-[acyl-carrier protein] → NAD + Butyryl-ACP in the cytosol. Butyryl-[acyl-carrier protein]:malonyl-CoA C-acyltransferase(decarboxylating, oxoacyl- and enoyl-reducing) (EC 1.3.1.9), encoded by CP170812_1_1158.
- H+ + Butyryl-ACP + Malonyl-acyl-carrierprotein- → CO2 + 3-Oxohexanoyl-[acp] + ACP in the cytosol. butyryl-[acyl-carrier protein]:malonyl-[acyl-carrier-protein] C-acyltransferase (decarboxylating) (EC 2.3.1.179, 2.3.1.41), encoded by CP170812_1_1157 or CP170812_1_1162.
- NADP + D-3-Hydroxyhexanoyl-[acp] ⇌ H+ + NADPH + 3-Oxohexanoyl-[acp] in the cytosol. (3R)-3-Hydroxyhexanoyl-[acyl-carrier-protein]:NADP+ oxidoreductase (EC 1.1.1.100), no gene assigned.
- (R)-3-Hydroxyacyl-[acyl-carrier protein] ⇌ H2O + But-2-enoyl-[acyl-carrier protein] in the cytosol. 3-hydroxyacyl-[acyl-carrier-protein] dehydratase (n-C4:0) (EC 4.2.1.59), no gene assigned.
- D-3-Hydroxyhexanoyl-[acp] ⇌ H2O + (2E)-Hexenoyl-[acp] in the cytosol. (3R)-3-Hydroxybutanoyl-[acyl-carrier-protein] hydro-lyase (EC 4.2.1.59), no gene assigned.
- H+ + NADH + (2E)-Hexenoyl-[acp] → NAD + Hexanoyl-ACP in the cytosol. Hexanoyl-[acyl-carrier protein]:malonyl-CoA C-acyltransferase(decarboxylating, oxoacyl- and enoyl-reducing) (EC 1.3.1.9), encoded by CP170812_1_1158.
- H+ + Hexanoyl-ACP + Malonyl-acyl-carrierprotein- → CO2 + 3-oxooctanoyl-acp + ACP in the cytosol. hexanoyl-[acyl-carrier protein]:malonyl-[acyl-carrier-protein] C-acyltransferase (decarboxylating) (EC 2.3.1.179, 2.3.1.41), encoded by CP170812_1_1157 or CP170812_1_1162.
- NADP + (R)-3-Hydroxyoctanoyl-[acyl-carrier protein] ⇌ H+ + NADPH + 3-oxooctanoyl-acp in the cytosol. (3R)-3-Hydroxyoctanoyl-[acyl-carrier-protein]:NADP+ oxidoreductase (EC 1.1.1.100), no gene assigned.
- R-3-hydroxypalmitoyl-acyl-carrierprotein- ⇌ H2O + (2E)-Hexadecenoyl-[acp] in the cytosol. (3R)-3-Hydroxypalmitoyl-[acyl-carrier-protein] hydro-lyase (EC 4.2.1.59), no gene assigned.
- H+ + NADH + (2E)-Hexadecenoyl-[acp] → NAD + hexadecanoyl-acp in the cytosol. Hexadecanoyl-[acyl-carrier protein]:malonyl-CoA C-acyltransferase(decarboxylating, oxoacyl- and enoyl-reducing) (EC 1.3.1.9), encoded by CP170812_1_1158.
- H+ + NADH + (2E)-Hexadecenoyl-[acp] → NAD + Palmitoyl-ACP in the cytosol. trans hexadecenoyl-[acp] reductase (EC 1.3.1.9), encoded by CP170812_1_1158.
- (R)-3-Hydroxyoctanoyl-[acyl-carrier protein] → H2O + (2E)-Octenoyl-[acp] in the cytosol. (3R)-3-Hydroxybutanoyl-[acyl-carrier-protein] hydro-lyase (EC 4.2.1.59), no gene assigned.
- H+ + NADH + (2E)-Octenoyl-[acp] → NAD + Octanoyl-ACP in the cytosol. Octanoyl-[acyl-carrier protein]:malonyl-CoA C-acyltransferase(decarboxylating, oxoacyl- and enoyl-reducing) (EC 1.3.1.9), encoded by CP170812_1_1158.
- H+ + Octanoyl-ACP + Malonyl-acyl-carrierprotein- → CO2 + 3-oxodecanoyl-acp + ACP in the cytosol. Octanoyl-[acyl-carrier protein]:malonyl-[acyl-carrier-protein] C-acyltransferase (decarboxylating) (EC 2.3.1.179, 2.3.1.41), encoded by CP170812_1_1157 or CP170812_1_1162.
- H+ + NADPH + 3-oxodecanoyl-acp → NADP + (R)-3-Hydroxydecanoyl-[acyl-carrier protein] in the cytosol. (3R)-3-Hydroxydecanoyl-[acyl-carrier-protein]:NADP+ oxidoreductase (EC 1.1.1.100), no gene assigned.
- (R)-3-Hydroxydecanoyl-[acyl-carrier protein] ⇌ H2O + (2E)-Decenoyl-[acp] in the cytosol. (3R)-3-Hydroxybutanoyl-[acyl-carrier-protein] hydro-lyase (EC 4.2.1.59), no gene assigned.
- H+ + NADH + (2E)-Decenoyl-[acp] → NAD + Decanoyl-ACP in the cytosol. Decanoyl-[acyl-carrier protein]:malonyl-CoA C-acyltransferase(decarboxylating, oxoacyl- and enoyl-reducing) (EC 1.3.1.9), encoded by CP170812_1_1158.
- H+ + Decanoyl-ACP + Malonyl-acyl-carrierprotein- → CO2 + 3-oxododecanoyl-acp + ACP in the cytosol. Decanoyl-[acyl-carrier protein]:malonyl-[acyl-carrier-protein] C-acyltransferase (decarboxylating) (EC 2.3.1.179, 2.3.1.41), encoded by CP170812_1_1157 or CP170812_1_1162.
- NADP + D-3-Hydroxydodecanoyl-[acp] ⇌ H+ + NADPH + 3-oxododecanoyl-acp in the cytosol. (3R)-3-Hydroxydodecanoyl-[acyl-carrier-protein]:NADP+ oxidoreductase (EC 1.1.1.100), no gene assigned.
- HMA ⇌ H2O + (2E)-Tetradecenoyl-[acp] in the cytosol. (3R)-3-Hydroxypalmitoyl-[acyl-carrier-protein] hydro-lyase (EC 4.2.1.59), no gene assigned.
- H+ + NADH + (2E)-Tetradecenoyl-[acp] → NAD + Myristoyl-ACP in the cytosol. Tetradecanoyl-[acyl-carrier protein]:malonyl-CoA C-acyltransferase(decarboxylating, oxoacyl- and enoyl-reducing) (EC 1.3.1.9), encoded by CP170812_1_1158.
- H+ + Myristoyl-ACP + Malonyl-acyl-carrierprotein- → CO2 + 3-oxohexadecanoyl-acp + ACP in the cytosol. Tetradecanoyl-[acyl-carrier protein]:malonyl-[acyl-carrier-protein] C-acyltransferase (decarboxylating) (EC 2.3.1.179, 2.3.1.41), encoded by CP170812_1_1157 or CP170812_1_1162.
- NADP + R-3-hydroxypalmitoyl-acyl-carrierprotein- ⇌ H+ + NADPH + 3-oxohexadecanoyl-acp in the cytosol. (3R)-3-Hydroxypalmitoyl-[acyl-carrier-protein]:NADP+ oxidoreductase (EC 1.1.1.100), no gene assigned.
- NADP + (R)-3-Hydroxybutanoyl-[acyl-carrier protein] ⇌ H+ + NADPH + Acetoacetyl-ACP in the cytosol. (3R)-3-Hydroxybutanoyl-[acyl-carrier protein]:NADP+ oxidoreductase (EC 1.1.1.100), no gene assigned.
- H+ + Malonyl-acyl-carrierprotein- + Acetyl-ACP → CO2 + Acetoacetyl-ACP + ACP in the cytosol. Acyl-[acyl-carrier-protein]:malonyl-[acyl-carrier-protein] C-acyltransferase (decarboxylating) (EC 2.3.1.179, 2.3.1.41), encoded by CP170812_1_1157 or CP170812_1_1162.
- H+ + NADPH + 4-methyl-3-oxo-hexanoyl-ACP ⇌ NADP + 4-methyl-3-hydroxy-hexanoyl-ACP in the cytosol. 4-methyl-3-oxo-hexanoyl-ACP:NADP+ oxidoreductase (EC 1.1.1.100), no gene assigned.
- H+ + NADPH + 6-methyl-3-oxo-octanoyl-ACP ⇌ NADP + 6-methyl-3-hydroxy-octanoyl-ACP in the cytosol. 6-methyl-3-oxo-octanoyl-ACP:NADP+ oxidoreductase (EC 1.1.1.100), no gene assigned.
- H+ + NADPH + 8-methyl-3-oxo-decanoyl-ACP ⇌ NADP + 8-methyl-3-hydroxy-decanoyl-ACP in the cytosol. 8-methyl-3-oxo-decanoyl-ACP:NADP+ oxidoreductase (EC 1.1.1.100), no gene assigned.
- H+ + NADPH + 10-methyl-3-oxo-dodecanoyl-ACP ⇌ NADP + 10-methyl-3-hydroxy-dodecanoyl-ACP in the cytosol. 10-methyl-3-oxo-dodecanoyl-ACP:NADP+ oxidoreductase (EC 1.1.1.100), no gene assigned.
- H+ + NADPH + 12-methyl-3-oxo-tetra-decanoyl-ACP ⇌ NADP + 12-methyl-3-hydroxy-tetra-decanoyl-ACP in the cytosol. 12-methyl-3-oxo-tetra-decanoyl-ACP:NADP+ oxidoreductase (EC 1.1.1.100), no gene assigned.
- H+ + NADPH + 14-methyl-3-oxo-hexa-decanoyl-ACP ⇌ NADP + 14-methyl-3-hydroxy-hexa-decanoyl-ACP in the cytosol. 14-methyl-3-oxo-hexa-decanoyl-ACP:NADP+ oxidoreductase (EC 1.1.1.100), no gene assigned.
- H+ + NADPH + 5-methyl-3-oxo-hexanoyl-ACP ⇌ NADP + 5-methyl-3-hydroxy-hexanoyl-ACP in the cytosol. 5-methyl-3-oxo-hexanoyl-ACP:NADP+ oxidoreductase (EC 1.1.1.100), no gene assigned.
- H+ + NADPH + 7-methyl-3-oxo-octanoyl-ACP ⇌ NADP + 7-methyl-3-hydroxy-octanoyl-ACP in the cytosol. 7-methyl-3-oxo-octanoyl-ACP:NADP+ oxidoreductase (EC 1.1.1.100), no gene assigned.
- H+ + NADPH + 9-methyl-3-oxo-decanoyl-ACP ⇌ NADP + 9-methyl-3-hydroxy-decanoyl-ACP in the cytosol. 9-methyl-3-oxo-decanoyl-ACP:NADP+ oxidoreductase (EC 1.1.1.100), no gene assigned.
- H+ + NADPH + 11-methyl-3-oxo-dodecanoyl-ACP ⇌ NADP + 11-methyl-3-hydroxy-dodecanoyl-ACP in the cytosol. 11-methyl-3-oxo-dodecanoyl-ACP:NADP+ oxidoreductase (EC 1.1.1.100), no gene assigned.
- H+ + NADPH + 13-methyl-3-oxo-tetra-decanoyl-ACP ⇌ NADP + 13-methyl-3-hydroxy-tetra-decanoyl-ACP in the cytosol. 13-methyl-3-oxo-tetra-decanoyl-ACP:NADP+ oxidoreductase (EC 1.1.1.100), no gene assigned.
- H+ + NADPH + 15-methyl-3-oxo-hexa-decanoyl-ACP ⇌ NADP + 15-methyl-3-hydroxy-hexa-decanoyl-ACP in the cytosol. 15-methyl-3-oxo-hexa-decanoyl-ACP:NADP+ oxidoreductase (EC 1.1.1.100), no gene assigned.
- H+ + NADPH + 4-methyl-3-oxo-pentanoyl-ACP ⇌ NADP + 4-methyl-3-hydroxy-pentanoyl-ACP in the cytosol. 4-methyl-3-oxo-pentanoyl-ACP:NADP+ oxidoreductase (EC 1.1.1.100), no gene assigned.
- H+ + NADPH + 6-methyl-3-oxo-heptanoyl-ACP ⇌ NADP + 6-methyl-3-hydroxy-heptanoyl-ACP in the cytosol. 6-methyl-3-oxo-heptanoyl-ACP:NADP+ oxidoreductase (EC 1.1.1.100), no gene assigned.
- H+ + NADPH + 8-methyl-3-oxo-nonanoyl-ACP ⇌ NADP + 8-methyl-3-hydroxy-nonanoyl-ACP in the cytosol. 8-methyl-3-oxo-nonanoyl-ACP:NADP+ oxidoreductase (EC 1.1.1.100), no gene assigned.
- H+ + NADPH + 10-methyl-3-oxo-undecanoyl-ACP ⇌ NADP + 10-methyl-3-hydroxy-undecanoyl-ACP in the cytosol. 10-methyl-3-oxo-undecanoyl-ACP:NADP+ oxidoreductase (EC 1.1.1.100), no gene assigned.
- H+ + NADPH + 12-methyl-3-oxo-tridecanoyl-ACP ⇌ NADP + 12-methyl-3-hydroxy-tridecanoyl-ACP in the cytosol. 12-methyl-3-oxo-tridecanoyl-ACP:NADP+ oxidoreductase (EC 1.1.1.100), no gene assigned.
- H+ + NADPH + 14-methyl-3-oxo-pentadecanoyl-ACP ⇌ NADP + 14-methyl-3-hydroxy-pentadecanoyl-ACP in the cytosol. 14-methyl-3-oxo-pentadecanoyl-ACP:NADP+ oxidoreductase (EC 1.1.1.100), no gene assigned.
- H+ + NADPH + 3-Oxooctodecanoyl-ACP ⇌ NADP + 3-Hydroxyoctodecanoyl-ACP in the cytosol. 3-Hydroxyoctodecanoyl-ACP:NADP+ oxidoreductase (EC 1.1.1.100), no gene assigned.
- H+ + NADH + trans-2,3-Dehydroacyl-[acyl-carrier protein] → NAD + Acyl-[acyl-carrier protein] in the cytosol. acyl-[acyl-carrier-protein]:NAD+ oxidoreductase (EC 1.3.1.9), encoded by CP170812_1_1158.
- R-3-hydroxypalmitoyl-acyl-carrierprotein- ⇌ H2O + 2-Hexadecenoyl-[acyl-carrier protein] in the cytosol. (3R)-3-Hydroxypalmitoyl-[acyl-carrier protein] hydro-lyase (EC 4.2.1.59), no gene assigned.
- H+ + NADH + (2E)-Octadecenoyl-[acp] → NAD + Stearoyl-[acyl-carrier protein] in the cytosol. rxn07579 (EC 1.3.1.9), encoded by CP170812_1_1158.
- H+ + NADPH + 3-oxo-cis-dodec-5-enoyl-[acyl-carrier protein] ⇌ NADP + (R)-3-hydroxy-cis-dodec-5-enoyl-[acyl-carrier protein] in the cytosol. 3-oxoacyl-[acyl-carrier-protein] reductase (n-C12:1) (EC 1.1.1.100), no gene assigned.
- (R)-3-hydroxy-cis-dodec-5-enoyl-[acyl-carrier protein] → H2O + trans-3-cis-5-dodecenoyl-[acyl-carrier protein] in the cytosol. 3-hydroxyacyl-[acyl-carrier-protein] dehydratase (n-C12:1) (EC 4.2.1.59), no gene assigned.
- H+ + NADH + trans-3-cis-5-dodecenoyl-[acyl-carrier protein] ⇌ NAD + cis-dodec-5-enoyl-[acyl-carrier protein] in the cytosol. enoyl-[acyl-carrier-protein] reductase (NADH) (n-C12:1) (EC 1.3.1.9), encoded by CP170812_1_1158.
- H+ + NADPH + 3-oxo-cis-myristol-7-eoyl-[acyl-carrier protein] ⇌ NADP + (R)-3-hydroxy-cis-myristol-7-eoyl-[acyl-carrier protein] in the cytosol. 3-oxoacyl-[acyl-carrier-protein] reductase (n-C14:1) (EC 1.1.1.100), no gene assigned.
- (R)-3-hydroxy-cis-myristol-7-eoyl-[acyl-carrier protein] → H2O + trans-3-cis-7-myristoleoyl-[acyl-carrier protein] in the cytosol. 3-hydroxyacyl-[acyl-carrier-protein] dehydratase (n-C14:1) (EC 4.2.1.59), no gene assigned.
- H+ + NADH + trans-3-cis-7-myristoleoyl-[acyl-carrier protein] ⇌ NAD + Tetradecenoyl-ACP in the cytosol. enoyl-[acyl-carrier-protein] reductase (NADH) (n-C14:1) (EC 1.3.1.9), encoded by CP170812_1_1158.
- H+ + NADPH + 3-oxo-cis-palm-9-eoyl-[acyl-carrier protein] ⇌ NADP + (R)-3-hydroxy-cis-palm-9-eoyl-[acyl-carrier protein] in the cytosol. 3-oxoacyl-[acyl-carrier-protein] reductase (n-C16:1) (EC 1.1.1.100), no gene assigned.
- (R)-3-hydroxy-cis-palm-9-eoyl-[acyl-carrier protein] → H2O + trans-3-cis-9-palmitoleoyl-[acyl-carrier protein] in the cytosol. 3-hydroxyacyl-[acyl-carrier-protein] dehydratase (n-C16:1) (EC 4.2.1.59), no gene assigned.
- H+ + NADH + trans-3-cis-9-palmitoleoyl-[acyl-carrier protein] ⇌ NAD + Hexadecenoyl-ACP in the cytosol. enoyl-[acyl-carrier-protein] reductase (NADH) (n-C16:1) (EC 1.3.1.9), encoded by CP170812_1_1158.
- H+ + NADPH + 3-Oxooctadecanoyl-[acyl-carrier protein] ⇌ NADP + R-3-Hydroxyoctadecanoyl-acyl-carrierprotein- in the cytosol. 3-oxoacyl-[acyl-carrier-protein] reductase (n-C18:0) (EC 1.1.1.100), no gene assigned.
- R-3-Hydroxyoctadecanoyl-acyl-carrierprotein- → H2O + trans-octadec-2-enoyl-[acyl-carrier protein] in the cytosol. 3-hydroxyacyl-[acyl-carrier-protein] dehydratase (n-C18:0) (EC 4.2.1.59), no gene assigned.
- H+ + NADPH + 3-oxo-cis-vacc-11-enoyl-[acyl-carrier protein] ⇌ NADP + (R)-3-hydroxy-cis-vacc-11-enoyl-[acyl-carrier protein] in the cytosol. 3-oxoacyl-[acyl-carrier-protein] reductase (n-C18:1) (EC 1.1.1.100), no gene assigned.
- (R)-3-hydroxy-cis-vacc-11-enoyl-[acyl-carrier protein] → H2O + trans-3-cis-11-vacceoyl-[acyl-carrier protein] in the cytosol. 3-hydroxyacyl-[acyl-carrier-protein] dehydratase (n-C18:1) (EC 4.2.1.59), no gene assigned.
- H+ + NADH + trans-3-cis-11-vacceoyl-[acyl-carrier protein] ⇌ NAD + Octadecenoyl-ACP in the cytosol. enoyl-[acyl-carrier-protein] reductase (NADH) (n-C18:1) (EC 1.3.1.9), encoded by CP170812_1_1158.

Genes: CP170812_1_1158, CP170812_1_1157, CP170812_1_1162, CP170812_1_1503, CP170812_1_802